# Taurine and hypotaurine metabolism - Arthrobacter sp. YN
KEGG pathway arn00430
Organism: Arthrobacter sp. YN (Prokaryotes > Bacteria > Actinomycetota > Arthrobacter)
Projected from a reference pathway through KEGG orthologs, so not all of it need apply to this organism.
Only part of this genome's gene assignments is listed here.
Class: Metabolism > Metabolism of other amino acids

Reactions
2-Oxoglutarate + Taurine => L-Glutamate + Sulfoacetaldehyde. Taurine + 2-Oxoglutarate <=> Sulfoacetaldehyde + L-Glutamate (R01684, EC 2.6.1.55). Catalysed by taurine---2-oxoglutarate transaminase: CGK93_03110.
L-Glutamate => 2-Oxoglutarate. L-Glutamate + NAD+ + H2O <=> 2-Oxoglutarate + Ammonia + NADH + H+ (R00243, EC 1.4.1.2). Catalysed by glutamate dehydrogenase: CGK93_15540.
Taurine => 5-L-Glutamyl-taurine. (5-L-Glutamyl)-peptide + Taurine <=> Peptide + 5-L-Glutamyl-taurine (R01687, EC 2.3.2.2). Catalysed by gamma-glutamyltranspeptidase / glutathione hydrolase: ggt (CGK93_19545).
L-Alanine <=> Pyruvate. L-Alanine + NAD+ + H2O <=> Pyruvate + Ammonia + NADH + H+ (R00396, EC 1.4.1.1). Catalysed by alanine dehydrogenase: ald (CGK93_21555).
